C5-Branched dibasic acid metabolism in Geobacillus thermodenitrificans (strain NG80-2)
Subsystem of Path2Models BMID000000141494, a genome-scale metabolic model of Geobacillus thermodenitrificans (strain NG80-2). It holds 5 reactions and 13 genes.
The model assigns no subsystems; reactions are grouped by the KEGG pathway of their KEGG reaction, so a group may be only a fragment of its pathway. Arrows are two-way because the pipeline did not curate directions.

1. R03898 (MNXR15483_i), EC 4.2.1.35
   H2O + citraconate(2-) <-> D-erythro-3-methylmalate(2-)  (intracellular)
   Genes: GTNG_2584 or GTNG_2585

2. (2R,3S)-3-methylmalate:NAD+ oxidoreductase (MNXR14719_i), EC 1.1.1.85, 1.1.1.n5
   NADH(2-) + CO(2) + 2-oxobutanoate <-> D-erythro-3-methylmalate(2-) + NAD(+)  (intracellular)
   Genes: GTNG_2586

3. (R)-2-Methylmalate hydro-lyase (MNXR7636_i), EC 4.2.1.35
   H2O + citraconate(2-) <-> D-citramalate(2-)  (intracellular)
   Genes: GTNG_2584 or GTNG_2585

4. pyruvate:pyruvate acetaldehydetransferase (decarboxylating) (MNXR392_i), EC 2.2.1.6, 4.1.3.18
   H(+) + 2 pyruvate <-> CO(2) + 2-acetyllactate  (intracellular)
   Genes: GTNG_0348 or GTNG_1949 or GTNG_2589 or GTNG_2590 or MetaCyc_GIXT_2023_MONOMER or MetaCyc_GIXT_396_MONOMER or MetaCyc_GIXT_2666_MONOMER or MetaCyc_GIXT_2667_MONOMER

5. Itaconate:CoA ligase (ADP-forming) (MNXR3139_i), EC 6.2.1.5
   CoA + itaconate(2-) + ATP <-> itaconyl-CoA(5-) + ADP + phosphate  (intracellular)
   Genes: GTNG_1061 or GTNG_1062

Genes: GTNG_2584, GTNG_2585, GTNG_2586, GTNG_0348, GTNG_1949, GTNG_2589, GTNG_2590, MetaCyc_GIXT_2023_MONOMER, MetaCyc_GIXT_396_MONOMER, MetaCyc_GIXT_2666_MONOMER, MetaCyc_GIXT_2667_MONOMER, GTNG_1061, GTNG_1062